Alternate Carbon and Nitrogen source, Amines and Polyamines Metabolism in an organism or community that the file does not name
Subsystem of SRR9206496.asm1 (Gibbons-Lab/2021_microbiome_course_data), a genome-scale metabolic model of an organism or community that the file does not name. It holds 6 reactions and 1 gene.
The model file names no subsystems; reactions are grouped by the subsystem or pathway that their identifiers have in BiGG, VMH, KEGG or MetaCyc, so a group may be only a fragment of its pathway.

reaction | equation | compartment | EC | gene rule | PMID
BETALDHy: Betaine-aldehyde dehydrogenase | Betaine aldehyde + H2O + NADP+ → Glycine betaine + 2 H+ + NADPH | cytosol | 1.2.1.8 | - | -
CHOLSH: CHOLINE-SULFATASE-RXN | Choline sulfate + H2O → Choline + H+ + Sulfate | cytosol | 3.1.6.6 | k141_57_91 | -
CRNDH: Carnitine 3 dehydrogenase | L-Carnitine + NAD+ → 3 dehydrocarnitine + H+ + NADH | cytosol | - | - | -
OCOAT4: 3 oxoacid CoA transferase  Succinyl CoA dehydrocarnitine | 3 dehydrocarnitine + Succinyl-CoA → 3 dehydrocarnitine coenzyme A + Succinate | cytosol | - | - | -
GLYBACT1r: Glycine betaine CoA C acetyltransferase | CoA + 3 dehydrocarnitine coenzyme A ⇌ Acetyl-CoA + Glycine betaine coenzyme A | cytosol | - | - | -
GLYBCOAT: Glycine betaine CoA thioesterase | Glycine betaine coenzyme A + H2O → CoA + Glycine betaine + H+ | cytosol | - | - | -